446660.0 (lanl/friendlyNets): Alanine, aspartate and glutamate metabolism
Organism: Adlercreutzia equolifaciens
13 reactions and 18 genes.
The model file names no subsystems; reactions are grouped by the subsystem or pathway that their identifiers have in BiGG, VMH, KEGG or MetaCyc, so a group may be only a fragment of its pathway.

- H2O + 2 ATP + CO2 + NH3 → Carbamoylphosphate + 2 ADP + Phosphate + 3 H+ in the cytosol. Carbon-dioxide:ammonia ligase (ADP-forming,carbamate-phosphorylating) (EC 6.3.4.16, 6.3.4.16-), encoded by WP_270356358.1.
- L-Glutamine + H2O + ATP + L-Aspartate → L-Asparagine + PPi + AMP + L-Glutamate + 2 H+ in the cytosol. L-aspartate:L-glutamine amido-ligase (AMP-forming) (EC 6.3.5.4), encoded by WP_270356340.1.
- L-Glutamine + D-fructose-6-phosphate ⇌ D-Glucosamine phosphate + L-Glutamate in the cytosol. L-glutamine:D-fructose-6-phosphate isomerase (deaminating) (EC 2.6.1.16), encoded by WP_022739495.1.
- ATP + NH3 + L-Glutamate → ADP + Phosphate + L-Glutamine + H+ in the cytosol. L-Glutamate:ammonia ligase (ADP-forming) (EC 6.3.1.2), encoded by WP_270357982.1 or WP_022740169.1.
- H2O + L-Glutamine → NH3 + L-Glutamate in the cytosol. L-Glutamine amidohydrolase (EC 3.5.1.2, 3.5.1.38, 6.3.5.4), encoded by WP_270357367.1 or WP_270357368.1 or WP_270356882.1.
- H2O + NADP + L-Glutamate ⇌ NADPH + NH3 + 2-Oxoglutarate + H+ in the cytosol. L-Glutamate:NADP+ oxidoreductase (deaminating) (EC 1.4.1.3, 1.4.1.4), encoded by WP_270357950.1 or WP_022739763.1.
- 2-Oxoglutarate + L-Aspartate ⇌ L-Glutamate + Oxaloacetate in the cytosol. L-Aspartate:2-oxoglutarate aminotransferase (EC 2.6.1.1), encoded by WP_270358301.1 or WP_270356918.1 or WP_270357599.1 or WP_270358301.1.
- NADP + 2 L-Glutamate ⇌ NADPH + 2-Oxoglutarate + L-Glutamine + H+ in the cytosol. L-Glutamate:NADP+ oxidoreductase (transaminating) (EC 1.4.1.13), encoded by WP_270357950.1.
- H2O + L-Asparagine → NH3 + L-Aspartate in the cytosol. L-Asparagine amidohydrolase (EC 3.5.1.1, 3.5.1.38), encoded by WP_270356365.1.
- L-Aspartate ⇌ D-Aspartate in the cytosol. aspartate racemase (EC 5.1.1.13), encoded by WP_270356341.1.
- L-Aspartate + H+ → CO2 + L-Alanine in the cytosol. L-aspartate 4-carboxy-lyase (L-alanine-forming) (EC 4.1.1.12), encoded by WP_270356063.1.
- ATP + L-Aspartate + Citrulline → PPi + AMP + 2 H+ + L-Argininosuccinate in the cytosol. L-Citrulline:L-aspartate ligase (AMP-forming) (EC 6.3.4.5), encoded by WP_270358103.1.
- L-Argininosuccinate ⇌ L-Arginine + Fumarate in the cytosol. 2-(Nomega-L-arginino)succinate arginine-lyase (fumarate-forming) (EC 4.3.2.1), encoded by WP_270358105.1.

Genes: WP_270356340.1, WP_270358105.1, WP_022739495.1, WP_270356341.1, WP_270357982.1, WP_022740169.1, WP_270356358.1, WP_270357367.1, WP_270357368.1, WP_270356882.1, WP_270357950.1, WP_022739763.1, WP_270358301.1, WP_270356918.1, WP_270357599.1, WP_270356063.1, WP_270358103.1, WP_270356365.1